Cardiolipin Biosynthesis CL(i-12:0/i-12:0/a-15:0/a-21:0)[rac] (SMP0376091)

Organism: Homo sapiens
Category: Metabolite Pathway / Metabolic

Description
Cardiolipin (CL) is an important component of the inner mitochondrial membrane where it constitutes about 20% of the total lipid composition. It is essential for the optimal function of numerous enzymes that are involved in mitochondrial energy metabolism (Wikipedia). Cardiolipin biosynthesis occurs mainly in the mitochondria, but there also exists an alternative synthesis route for CDP-diacylglycerol that takes place in the endoplasmic reticulum. This second route may supplement this pathway. All membrane-localized enzymes are coloured dark green in the image. First, dihydroxyacetone phosphate (or glycerone phosphate) from glycolysis is used by the cytosolic enzyme glycerol-3-phosphate dehydrogenase [NAD(+)] to synthesize sn-glycerol 3-phosphate. Second, the mitochondrial outer membrane enzyme glycerol-3-phosphate acyltransferase esterifies an acyl-group to the sn-1 position of sn-glycerol 3-phosphate to form 1-acyl-sn-glycerol 3-phosphate (lysophosphatidic acid or LPA). Third, the enzyme 1-acyl-sn-glycerol-3-phosphate acyltransferase converts LPA into phosphatidic acid (PA or 1,2-diacyl-sn-glycerol 3-phosphate) by esterifying an acyl-group to the sn-2 position of the glycerol backbone. PA is then transferred to the inner mitochondrial membrane to continue cardiolipin synthesis. Fourth, magnesium-dependent phosphatidate cytidylyltransferase catalyzes the conversion of PA into CDP-diacylglycerol. Fifth, CDP-diacylglycerol--glycerol-3-phosphate 3-phosphatidyltransferase synthesizes phosphatidylglycerophosphate (PGP). Sixth, phosphatidylglycerophosphatase and protein-tyrosine phosphatase dephosphorylates PGP to form phosphatidylglycerol (PG). Last, cardiolipin synthase catalyzes the synthesis of cardiolipin by transferring a phosphatidyl group from a second CDP-diacylglycerol to PG. It requires a divalent metal cation cofactor.

Reactions among these elements
1. Dihydroxyacetone phosphate + NADH => Glycerol 3-phosphate + NAD; enzyme: Glycerol-3-phosphate dehydrogenase [NAD(+)], cytoplasmic (GPD1)
2. Isododecanoyl-CoA + Glycerol 3-phosphate => Coenzyme A + LysoPA(i-12:0/0:0); enzyme: Glycerol-3-phosphate acyltransferase (GPAM)
3. LysoPA(i-12:0/0:0) + Isododecanoyl-CoA => PA(i-12:0/i-12:0) + Coenzyme A; enzyme: 1-Acyl-sn-glycerol-3-phosphate acyltransferase epsilon (AGPAT5)
4. Cytidine triphosphate + PA(i-12:0/i-12:0) => Pyrophosphate + CDP-DG(i-12:0/i-12:0); enzyme: Phosphatidate cytidylyltransferase 2 (CDS2)
5. CDP-DG(i-12:0/i-12:0) + Glycerol 3-phosphate => PGP(i-12:0/i-12:0) + Cytidine monophosphate; enzyme: CDP-diacylglycerol--glycerol-3-phosphate 3-phosphatidyltransferase, mitochondrial (PGS1)

Proteins
Glycerol-3-phosphate dehydrogenase [NAD(+)], cytoplasmic (GPD1, P21695); 1-Acyl-sn-glycerol-3-phosphate acyltransferase epsilon (AGPAT5, Q9NUQ2); Phosphatidate cytidylyltransferase 2 (CDS2, O95674); CDP-diacylglycerol--glycerol-3-phosphate 3-phosphatidyltransferase, mitochondrial (PGS1, Q32NB8); Phosphatidylglycerophosphatase and protein-tyrosine phosphatase 1 (PTPMT1, Q8WUK0); Cardiolipin synthase (CRLS1, Q9UJA2); Glycerol-3-phosphate acyltransferase

Genes in the diagram
GPAM

Metabolites
CDP-DG(a-15:0/a-21:0); CDP-DG(i-12:0/i-12:0); Coenzyme A; Cytidine monophosphate; Cytidine triphosphate; Dihydroxyacetone phosphate; Glycerol 3-phosphate; Hydrogen Ion; Isododecanoyl-CoA; LysoPA(i-12:0/0:0); NAD; NADH; PA(i-12:0/i-12:0); PG(16:0/16:0); PGP(i-12:0/i-12:0); Phosphate; Pyrophosphate; Water

References
PMID 16678169, PMID 21173190, PMID 22409430, PMID 16460752, PMID 24549054, PMID 7772607, PMID 14702039, PMID 17974005